Nitrogen metabolism in an organism or community that the file does not name
Subsystem of NA (lgerlin/xfas-metabolic-model), a genome-scale metabolic model of an organism or community that the file does not name. It holds 3 reactions and 2 genes.
The model file names no subsystems; reactions are grouped by the subsystem or pathway that their identifiers have in BiGG, VMH, KEGG or MetaCyc, so a group may be only a fragment of its pathway.

1. Nitric oxide dioxygenase, EC 1.14.12.17
   2 Nitric_oxide + 2 Dioxygen + Nicotinamide adenine dinucleotide phosphate reduced => NADP+ + proton H + 2 Nitrate  (cytosol)
   Genes: XFCFBP8418_014590

2. Nitric oxide dioxygenase, EC 1.14.12.17
   2 Nitric_oxide + Nicotinamide adenine dinucleotide reduced + 2 Dioxygen => 2 Nitrate + proton H + NAD+  (cytosol)
   Genes: XFCFBP8418_014590

3. Nitrilase, EC 3.5.5.1
   2 H2O + Indole 3 acetonitrile => Ammonium + Indole 3 acetate  (cytosol)
   Genes: XFCFBP8418_004900

Genes: XFCFBP8418_014590, XFCFBP8418_004900